One subsystem of KBase model GCF_000146505.1, a genome-scale metabolic model of Fibrobacter succinogenes subsp. succinogenes S85: 3 reactions and 7 genes.
The model file names no subsystems; reactions are grouped by the subsystem or pathway that their identifiers have in BiGG, VMH, KEGG or MetaCyc, so a group may be only a fragment of its pathway.

1. ATP:D-tagatose-6-phosphate 1-phosphotransferase, EC 2.7.1.11, 2.7.1.144, 2.7.1.56
   ATP + D-Tagatose 6-phosphate <=> ADP + H+ + D-Tagatose 1,6-biphosphate  (cytosol)
   Genes: FSU_RS08500

2. UDPglucose 4-epimerase, EC 5.1.3.2
   UDP-glucose <=> UDP-galactose  (cytosol)
   Genes: FSU_RS13580 and FSU_RS15460 and FSU_RS06860 and FSU_RS14835 and FSU_RS02130

3. UDP-D-galactopyranose furanomutase, EC 5.4.99.9
   UDP-galactose <=> UDP-D-galacto-1,4-furanose  (cytosol)
   Genes: FSU_RS06865

Genes: FSU_RS08500, FSU_RS13580, FSU_RS15460, FSU_RS06860, FSU_RS14835, FSU_RS02130, FSU_RS06865

Subsystem: Galactose metabolism